One subsystem of AGORA2 Ruminococcaceae nov ERR2230068, a genome-scale metabolic model of Ruminococcaceae nov ERR2230068, version 2.01: 3 reactions and 7 genes.

reaction | equation | compartment | EC | gene rule | PMID
acyl-CoA dehydrogenase (butanoyl-CoA) | crotonoyl-CoA(4-) + H+ + NADH <=> Butanoyl-CoA + NAD+ | cytosol | 1.3.8.1 | ERR2230068.contigs.RAST.CDS.1155 or ERR2230068.contigs.RAST.CDS.2609 or ERR2230068.contigs.RAST.CDS.1158 or ERR2230068.contigs.RAST.CDS.3547 | -
Butyrate kinase, reversible | ATP + Butyrate <=> ADP + Butanoyl phosphate | cytosol | 2.7.2.7 | ERR2230068.contigs.RAST.CDS.829 | -
acetoacetyl-CoA reductase | Acetoacetyl-CoA + H+ + NADPH <=> (S)-3-hydroxybutanoyl-CoA(4-) + NADP+ | cytosol | 1.1.1.36 | ERR2230068.contigs.RAST.CDS.3546 or ERR2230068.contigs.RAST.CDS.87 | -

Subsystem: Butanoate metabolism